Cholesterol metabolism in Helicobacter pylori NQ4076
Subsystem of AGORA2 Helicobacter pylori NQ4076, a genome-scale metabolic model of Helicobacter pylori NQ4076, version 2.01. It holds 4 reactions and 3 genes.
Reactions are grouped by the subsystem they have in other AGORA2 strains.

1. Dimethylallyltranstransferase (DMATT), EC 2.5.1.1
   Dimethylallyl diphosphate + Isopentenyl diphosphate -> Geranyl diphosphate + Diphosphate  (cytoplasm)
   Genes: unknown gene and DV70_RS07030 and unknown genes

2. Geranyltranstransferase (GRTT), EC 2.5.1.10
   Geranyl diphosphate + Isopentenyl diphosphate -> Farnesyl diphosphate + Diphosphate  (cytoplasm)
   Genes: unknown genes and DV70_RS07030) or DV70_RS07030

3. Farnesyltranstransferase (Trans, Trans, Cis-Geranylgeranyl Diphosphate-Generating) (FT), EC 2.5.1.-
   Farnesyl diphosphate + Isopentenyl diphosphate -> Diphosphate + trans,trans,cis-Geranylgeranyl diphosphate  (cytoplasm)
   Genes: DV70_RS07705

4. Squalene epoxidase (nad[c]) (SQLE)
   H+ + NADH + O2 + squalene -> (S)-2,3-epoxysqualene + H2O + NAD+  (cytoplasm)
   Genes: WP_000457804.1

Genes: DV70_RS07030, DV70_RS07705, WP_000457804.1